AGORA2 Actinobacillus pleuropneumoniae S8: Glutathione metabolism
Organism: Actinobacillus pleuropneumoniae S8
5 reactions and 10 genes.

- L-cysteinylglycine + H2O => L-cysteine + Glycine in the cytosol. Alanyl Aminopeptidase (Cys-Gly) (EC 3.4.11.1, 3.4.11.2, 3.4.11.23, 3.4.13.-, 3.4.13.18), encoded by B838_RS0102040 or B838_RS0105765 or B838_RS0109490 or B838_RS0105105 or B838_RS0103360. Rhea 28786; KEGG R00899; MetaNetX MNXR95828.
- ATP + L-cysteine + L-glutamate => ADP + gamma-L-Glutamyl-L-cysteine + H+ + phosphate in the cytosol. Gamma-Glutamylcysteine Synthetase (EC 6.3.2.2), encoded by B838_RS0108340. Rhea 13288; KEGG R00894; MetaNetX MNXR100074.
- ATP + gamma-L-Glutamyl-L-cysteine + Glycine => ADP + Reduced glutathione + H+ + phosphate in the cytosol. Glutathione Synthetase (EC 6.3.2.3), encoded by B838_RS0108340 or (WP_005618269.1 or B838_RS0107480). Rhea 13560; KEGG R00497; MetaNetX MNXR100450.
- 2 Reduced glutathione + NADP+ <=> Oxidized glutathione + H+ + NADPH in the cytosol. glutathione disulfide reductase (EC 1.8.1.7), encoded by B838_RS0102675. MetaNetX MNXR2826.
- N1,N8-Bis(glutathionyl)spermidine + Hydroperoxide <=> H2O + ROH + Trypanothione disulfide in the cytosol. trypanothione:hydroperoxide oxidoreductase, encoded by bcp.

Genes: B838_RS0102040, B838_RS0105765, B838_RS0109490, B838_RS0105105, B838_RS0103360, B838_RS0108340, B838_RS0102675, WP_005618269.1, B838_RS0107480, bcp